One subsystem of SRR9219953.asm1 (Gibbons-Lab/2021_microbiome_course_data), a genome-scale metabolic model of an organism or community that the file does not name: 7 reactions and 8 genes.
The model file names no subsystems; reactions are grouped by the subsystem or pathway that their identifiers have in BiGG, VMH, KEGG or MetaCyc, so a group may be only a fragment of its pathway.

1. Fatty acid  CoA ligase  hexadecanoate, EC 6.2.1.3
   ATP + CoA + Hexadecanoate (n-C16:0) -> AMP + Palmitoyl-CoA (n-C16:0CoA) + Diphosphate  (cytosol)
   Genes: k141_105_14 or k141_112_161 or k141_112_301 or k141_53_10 or k141_63_43 or k141_95_984

2. Fatty acid  CoA ligase  hexadecenoate
   ATP + CoA + Hexadecenoate (n-C16:1) -> AMP + Hexadecenoyl-CoA (n-C16:1CoA) + Diphosphate  (cytosol)
   Genes: k141_105_14 or k141_112_161 or k141_112_301 or k141_53_10 or k141_95_984

3. Fatty acid  CoA ligase  octadecanoate, EC 6.2.1.3
   ATP + CoA + Octadecanoate (n-C18:0) -> AMP + Diphosphate + Stearoyl-CoA (n-C18:0CoA)  (cytosol)
   Genes: k141_105_14 or k141_112_301 or k141_53_10 or k141_95_984

4. Fatty acid  CoA ligase  octadecenoate
   ATP + CoA + Octadecenoate (n-C18:1) -> AMP + Octadecenoyl-CoA (n-C18:1CoA) + Diphosphate  (cytosol)
   Genes: k141_105_14 or k141_112_161 or k141_112_301 or k141_46_29 or k141_48_51 or k141_53_10 or k141_63_43 or k141_95_984

5. Fatty-acid--CoA ligase
   ATP + CoA + Vaccenic acid -> AMP + Diphosphate + Vaccenyl coenzyme A  (cytosol)
   Genes: k141_112_301 or k141_46_29

6. Linoleic acid:CoA ligase (AMP-forming), EC 6.2.1.3
   ATP + CoA + Linoleic acid (all cis C18:2) n-6 -> AMP + Linoleic coenzyme A + Diphosphate  (cytosol)
   Genes: k141_105_14 or k141_112_301 or k141_53_10 or k141_95_984

7. Fatty-acid--CoA ligase (octanoate), EC 6.2.1.3
   ATP + CoA + Octanoate (n-C8:0) -> AMP + Octanoyl-CoA (n-C8:0CoA) + Diphosphate  (cytosol)
   Genes: k141_105_14 or k141_112_301 or k141_53_10 or k141_63_43 or k141_95_984

Genes: k141_105_14, k141_112_161, k141_112_301, k141_53_10, k141_63_43, k141_95_984, k141_46_29, k141_48_51

Subsystem: Fatty acid activation